One subsystem of KBase model GCF_001307545.1, a genome-scale metabolic model of Mycolicibacterium fortuitum: 3 reactions and 3 genes.
The model file names no subsystems; reactions are grouped by the subsystem or pathway that their identifiers have in BiGG, VMH, KEGG or MetaCyc, so a group may be only a fragment of its pathway.

1. salicylate,NADH:oxygen oxidoreductase (1-hydroxylating,decarboxylating), EC 1.14.13.1
   NADH + O2 + 2 H+ + 3-Methylsalicylate -> H2O + NAD + CO2 + 3-Methylcatechol  (cytosol)
   Genes: XA26_RS14215 and XA26_RS17335 and XA26_RS08065

2. salicylate,NADH:oxygen oxidoreductase (1-hydroxylating,decarboxylating), EC 1.14.13.1
   NADH + O2 + 2 H+ + m-Cresotic acid -> H2O + NAD + CO2 + 4-Methylcatechol  (cytosol)
   Genes: XA26_RS14215 and XA26_RS17335 and XA26_RS08065

3. salicylate,NADH:oxygen oxidoreductase (1-hydroxylating,decarboxylating), EC 1.14.13.1
   NADH + O2 + 2 H+ + 4-Hydroxymethylsalicylate -> H2O + NAD + CO2 + 4-Hydroxymethylcatechol  (cytosol)
   Genes: XA26_RS14215 and XA26_RS17335 and XA26_RS08065

Subsystem: Naphthalene degradation